One subsystem of SRR9206224.asm1 (Gibbons-Lab/2021_microbiome_course_data), a genome-scale metabolic model of an organism or community that the file does not name: 3 reactions and 1 gene.
The model file names no subsystems; reactions are grouped by the subsystem or pathway that their identifiers have in BiGG, VMH, KEGG or MetaCyc, so a group may be only a fragment of its pathway.

reaction | equation | compartment | EC | gene rule | PMID
GDOCBIK | Adenosyl cobinamide + GTP <-> Adenosyl cobinamide phosphate + GDP + H+ | cytosol | - | - | -
SAMU3 | S-Adenosyl-L-methionine + 7 H+ + Uroporphyrinogen III -> S-Adenosyl-L-homocysteine + Precorrin-1 | cytosol | - | k141_4_87 | -
ALMPC | S-Adenosyl-L-methionine + Precorrin-1 -> S-Adenosyl-L-homocysteine + Dihydrosirohydrochlorin + 8 H+ | cytosol | - | k141_4_87 | -

Subsystem: Vitamin B12 and protoheme metabolism